One subsystem of AGORA2 Citrobacter freundii ATCC 8090, a genome-scale metabolic model of Citrobacter freundii ATCC 8090, version 2.01: 231 reactions and 105 genes.

1. Demand for ATP, Cytosolic
   ATP + H2O => ADP + H+ + phosphate  (cytosol)

2. DNA replication
   => DNA replication  (cytosol)
   Genes: (g.23271.CDS.3221) and (g.23271.CDS.1054) and (g.23271.CDS.571) and (g.23271.CDS.1998 or g.23271.CDS.1792 or g.23271.CDS.2488) and (g.23271.CDS.1213) and (g.23271.CDS.3372 or g.23271.CDS.2312) and (g.23271.CDS.2633) and (g.23271.CDS.3013) and (g.23271.CDS.3123) and (g.23271.CDS.4445) and (g.23271.CDS.4163) and (g.23271.CDS.2145) and (g.23271.CDS.1046) and (g.23271.CDS.3518) and (g.23271.CDS.433) and (g.23271.CDS.200)

3. Protein biosynthesis
   => Protein biosynthesis  (cytosol)
   Genes: (g.23271.CDS.4088) and (g.23271.CDS.334) and (g.23271.CDS.387) and (g.23271.CDS.4650) and (g.23271.CDS.1625) and (g.23271.CDS.2316) and (g.23271.CDS.4587) and (g.23271.CDS.1794) and (g.23271.CDS.213) and (g.23271.CDS.4493) and (g.23271.CDS.4450) and (g.23271.CDS.3604) and (g.23271.CDS.4568) and (g.23271.CDS.4300) and (g.23271.CDS.4514) and (g.23271.CDS.821) and (g.23271.CDS.2057) and (g.23271.CDS.4535) and (g.23271.CDS.796) and (g.23271.CDS.4584) and (g.23271.CDS.4661) and (g.23271.CDS.704) and (g.23271.CDS.3748) and (g.23271.CDS.833) and (g.23271.CDS.2503) and (g.23271.CDS.744 or g.23271.CDS.4116) and (g.23271.CDS.1028) and (g.23271.CDS.4564) and (g.23271.CDS.4516) and (g.23271.CDS.340) and (g.23271.CDS.4556) and (g.23271.CDS.3067) and (g.23271.CDS.4429) and (g.23271.CDS.1411) and (g.23271.CDS.4227) and (g.23271.CDS.2422) and (g.23271.CDS.4621) and (g.23271.CDS.1204) and (g.23271.CDS.1017) and (g.23271.CDS.393) and (g.23271.CDS.4705) and (g.23271.CDS.2349) and (g.23271.CDS.3652) and (g.23271.CDS.1976) and (g.23271.CDS.4722) and (g.23271.CDS.2735) and (g.23271.CDS.1296) and (g.23271.CDS.4640) and (g.23271.CDS.3629) and (g.23271.CDS.1427) and (g.23271.CDS.3531) and (g.23271.CDS.1739) and (g.23271.CDS.1877) and (g.23271.CDS.3571) and (g.23271.CDS.2963) and (g.23271.CDS.147) and (g.23271.CDS.4322) and (g.23271.CDS.1616) and (g.23271.CDS.4015) and (g.23271.CDS.4286) and (g.23271.CDS.3357) and (g.23271.CDS.4121) and (g.23271.CDS.1719 or g.23271.CDS.591) and (g.23271.CDS.4176) and (g.23271.CDS.4425) and (g.23271.CDS.4009) and (g.23271.CDS.406) and (g.23271.CDS.4040) and (g.23271.CDS.4448) and (g.23271.CDS.1884) and (g.23271.CDS.2717) and (g.23271.CDS.2769) and (g.23271.CDS.4703)

4. RNA transcription
   => RNA transcription  (cytosol)
   Genes: (g.23271.CDS.2535) and (g.23271.CDS.1480) and (g.23271.CDS.4178) and (g.23271.CDS.4440) and (g.23271.CDS.3419) and (g.23271.CDS.1623) and (g.23271.CDS.4062) and (g.23271.CDS.1962) and (g.23271.CDS.2804) and (g.23271.CDS.3282) and (g.23271.CDS.2949)

Boundary reactions, cytosol, leaves the system: 4-Hydroxy-benzyl alcohol; 5-deoxyribose; 5-Methylthio-D-ribose; S-Adenosyl-4-methylthio-2-oxobutanoate; Hydroquinone; Biotin; 5-Deoxyadenosine; KDO(2)-lipid IV(A) with laurate.

Boundary reactions, cytosol, both ways: 4,5-dihydroxy-2,3-pentanedione; Produced biomass; Sulfur.

Boundary reactions, extracellular space, both ways: (S)-propane-1,2-diol; Propane-1,3-diol; meso-2,6-Diaminoheptanedioate; 2-Dehydro-3-deoxy-D-gluconate; 2-Demethylmenaquinone 8; L-dopa; 3-methyl-2-oxopentanoate; 4-Aminobutanoate; 4-Aminobenzoate; 5-Aminosalicylic Acid (Mesalamine); 5-Fluorouracil; 5-hydroxy-L-tryptophan; 7-Aminoclonazepam; L-cysteate(1-); Acetate; N-Acetyl-5-Aminosalicylic Acid; Acetaldehyde; N-acetyl-D-glucosamine; N-Acetylisoniazid; cis-Aconitate; Adenine; Adenosine; Adenosylcobalamin; 2-Oxoglutarate; D-alanine; L-alanine; L-alanyl-L-aspartate; L-alanyl-L-glutamine; L-alanyl-L-glutamate; L-alanylglycine; L-alanyl-L-histidine; L-alanyl-L-leucine; L-alanyl-L-threonine; Allantoin; 7-Amino Nitrozepam; L-arabinose; Arbutin; L-arginine; arsenite; arsenate; L-aspartate; (R)-3-hydroxybutyrate; Butyrate; butanesulfonate; calcium(2+); Cob(I)alamin; Cob(II)alamin; Cadmium; cellobiose; L-cysteinylglycine; Chloramphenicol; Citrate; Chloride; Carbon dioxide; Co2+; L-Carnitine; cytosine; crotonobetaine; Cu2+; Cytidine; Clonazepam; 2-deoxyadenosine; Deoxycytidine; Gemcitabine; 2,2-Difluorodeoxyuridine; Deoxyguanosine; 5,6-Dihydro-5-fluorouracil; 2,3-dihydroxicinnamic acid; 3-(2,3-Dihydroxyphenyl)propanoate; Deoxyinosine; Dopamine; 2-deoxy-D-ribose; Deoxyuridine; Ethanolamine; ethanesulfonate; Ethanol; 5-Fluorocytosine; Fe2+; Fe3+; Ferrichrome; Folate; Formate; D-Fructose; L-Fucose 1-phosphate; L-fucose; Fumarate; D-Glucose 6-phosphate; D-Galactose; D-Galactarate; D-Galactonate; galactitol; D-Galacturonate; D-Glucosamine; gamma-butyrobetaine; D-glucose; D-gluconate; D-glucarate(2-); D-glucuronate; L-glutamine; L-glutamate; Glycine; Glycyl-L-asparagine; Glycyl-L-aspartate; glycine betaine; Glycerol; Glycerol 3-phosphate; Gly-Cys; Glycyl-L-glutamine; Glycyl-L-glutamate; Glycylleucine; Glycyl-L-methionine; Glycylphenylalanine; Glycylproline; Glycyl-L-tyrosine; Guanosine; Guanine; proton; Water; Hydrogen sulfide; Hexadecanoate (n-C16:0); hexanesulfonate; Hg2+; L-histidine; Hypoxanthine; L-isoleucine; myo-inositol; Inosine; Isethionic acid; Isoniazid; potassium; D-lactate; L-lactate; Lactulose; Lactose; L-leucine; L-lysine; L-malate; Maltose; Maltohexaose; maltotriose; D-Mannose; D-Mannose 6-phosphate; mannotriose (beta-1,4); Melibiose; D-Methionine; L-methionine; L-methionyl-L-alanine; L-Methionine Sulfoxide; magnesium; Mn2+.

Boundary reactions, extracellular space, both ways: D-Mannitol; 3-(n-Morpholino)Propanesulfonic Acid; Menaquinone 7; Menaquinone 8; methanesulfonate; Sodium; Nicotinate; Nicotinamide; Nitrosochloramphenicol; Ammonium; nickel; NMN; Nitrite; Nitrate; Nitrazepam, Benzalin, Neozepam; O2; octadecanoate (n-C18:0); Ornithine; Lead; L-phenylalanine; hydrogenphosphate; (R)-Pantothenate; Propionate; Diphosphate; Phenylpropanoate; L-proline; Putrescine; Pyridoxamine; Pyridoxal; Pyridoxine; Pyruvate; Ubiquinone-8; R406; R788 (Fostamatinib); D-ribose; L-Rhamnose; Salicin; D-glucitol; D-serine; L-serine; Siroheme; sulfate; Spermidine; L-Sorbose; Serotonin; Stachyose; Succinate; Sucrose; sulfoacetate; Taurine; Thiamin; L-threonine; Thymidine; Trehalose; L-tryptophan; Tryptamine; thiosulfate(2-); tetradecanoate (n-C14:0); L-tyrosine; uracil; Uridine; L-valine; Xanthine; xanthosine; aldehydo-D-xylose; Zinc.

Subsystem: Exchange/demand reaction